Pathway: Degradation of aromatic compounds - Odobenus rosmarus divergens (Pacific walrus)
KEGG pathway oro01220
Organism: Odobenus rosmarus divergens (Pacific walrus) (Eukaryotes > Animals > Mammals > Carnivora)
Genes are placed on KEGG's reference pathway by orthology. The organism may not use every step.
Class: Pathway map

Microorganisms are known to be capable of degrading diverse chemical substances including man-made chemicals in the environment that are mostly aromatic compounds. This diagram illustrates combination patterns of reaction modules for biodegradation of aromatic compounds, consisting of three main types of ring dihydroxylation modules, followed by meta- or ortho-cleavage modules, together with an optional preprocessing module for converting methyl group to carboxyl group on the aromatic ring.

## Reactions
  epsilon-Caprolactone => 6-Hydroxyhexanoic acid. epsilon-Caprolactone + H2O <=> 6-Hydroxyhexanoic acid (R03751, EC 3.1.1.17). Catalysed by gluconolactonase: RGN (101368599).
  6-Hydroxyhexanoic acid => Adipate semialdehyde. 6-Hydroxyhexanoic acid + NADP+ <=> Adipate semialdehyde + NADPH + H+ (R05231, EC 1.1.1.2). Catalysed by alcohol dehydrogenase (NADP+): AKR1A1 (101378260).
  1-Hydroxymethylnaphthalene => 1-Naphthaldehyde. 1-Hydroxymethylnaphthalene + NAD+ <=> 1-Naphthaldehyde + NADH + H+ (R06917, EC 1.1.1.1). Catalysed by S-(hydroxymethyl)glutathione dehydrogenase / alcohol dehydrogenase: ADH5 (101369556).
  (2-Naphthyl)methanol => 2-Naphthaldehyde. (2-Naphthyl)methanol + NAD+ <=> 2-Naphthaldehyde + NADH + H+ (R06927, EC 1.1.1.1). Catalysed by S-(hydroxymethyl)glutathione dehydrogenase / alcohol dehydrogenase: ADH5.
